# Cardiolipin Biosynthesis CL(14:0/a-15:0/16:0/i-16:0) (SMP0299590)

Organism: Mus musculus
Category: Metabolite Pathway / Metabolic

## Summary
Cardiolipin (CL) is an important component of the inner mitochondrial membrane where it constitutes about 20% of the total lipid composition. It is essential for the optimal function of numerous enzymes that are involved in mitochondrial energy metabolism (Wikipedia). Cardiolipin biosynthesis occurs mainly in the mitochondria, but there also exists an alternative synthesis route for CDP-diacylglycerol that takes place in the endoplasmic reticulum. This second route may supplement this pathway. All membrane-localized enzymes are coloured dark green in the image. First, dihydroxyacetone phosphate (or glycerone phosphate) from glycolysis is used by the cytosolic enzyme glycerol-3-phosphate dehydrogenase [NAD(+)] to synthesize sn-glycerol 3-phosphate. Second, the mitochondrial outer membrane enzyme glycerol-3-phosphate acyltransferase esterifies an acyl-group to the sn-1 position of sn-glycerol 3-phosphate to form 1-acyl-sn-glycerol 3-phosphate (lysophosphatidic acid or LPA). Third, the enzyme 1-acyl-sn-glycerol-3-phosphate acyltransferase converts LPA into phosphatidic acid (PA or 1,2-diacyl-sn-glycerol 3-phosphate) by esterifying an acyl-group to the sn-2 position of the glycerol backbone. PA is then transferred to the inner mitochondrial membrane to continue cardiolipin synthesis. Fourth, magnesium-dependent phosphatidate cytidylyltransferase catalyzes the conversion of PA into CDP-diacylglycerol. Fifth, CDP-diacylglycerol--glycerol-3-phosphate 3-phosphatidyltransferase synthesizes phosphatidylglycerophosphate (PGP). Sixth, phosphatidylglycerophosphatase and protein-tyrosine phosphatase dephosphorylates PGP to form phosphatidylglycerol (PG). Last, cardiolipin synthase catalyzes the synthesis of cardiolipin by transferring a phosphatidyl group from a second CDP-diacylglycerol to PG. It requires a divalent metal cation cofactor.

## Reactions among these elements
1. Dihydroxyacetone phosphate + NADH => Glycerol 3-phosphate + NAD; enzyme: Glycerol-3-phosphate dehydrogenase [NAD(+)], cytoplasmic (Gpd1)
2. CDP-DG(14:0/18:1(9Z)) + Glycerol 3-phosphate => PGP(14:0/18:1(9Z)) + Cytidine monophosphate; enzyme: CDP-diacylglycerol--glycerol-3-phosphate 3-phosphatidyltransferase, mitochondrial
3. Tetradecanoyl-CoA  + Glycerol 3-phosphate => Coenzyme A + LysoPA(14:0/0:0); enzyme: Glycerol-3-phosphate acyltransferase (Gpam), glycerol-3-phosphate acyltransferase
4. LysoPA(14:0/0:0) + Oleoyl-CoA => Coenzyme A + PA(14:0/18:1(9Z)); enzyme: 1-Acyl-sn-glycerol-3-phosphate acyltransferase epsilon

## Proteins
Glycerol-3-phosphate dehydrogenase [NAD(+)], cytoplasmic (Gpd1, P13707); Glycerol-3-phosphate dehydrogenase [NAD(+)], cytoplasmic (Gpd1, Q5DTS5); 1-Acyl-sn-glycerol-3-phosphate acyltransferase epsilon (Agpat5, Q9D1E8); 1-acyl-sn-glycerol-3-phosphate acyltransferase epsilon (Agpat5, Q8CGN6); Phosphatidate cytidylyltransferase 2 (Cds2, Q99L43); Phosphatidate cytidylyltransferase 2 (Cds2, Q6NSU1); CDP-diacylglycerol--glycerol-3-phosphate 3-phosphatidyltransferase, mitochondrial (Pgs1, Q8BHF7); CDP-diacylglycerol--glycerol-3-phosphate 3-phosphatidyltransferase, mitochondrial (Pgs1, Q8R4R7); Phosphatidylglycerophosphatase and protein-tyrosine phosphatase 1 (Ptpmt1, Q66GT5); Phosphatidylglycerophosphatase and protein-tyrosine phosphatase 1 (Ptpmt1, Q9D622); Glycerol-3-phosphate acyltransferase; Cardiolipin synthase

## Genes in the diagram
Gpam, Crls1

## Metabolites
CDP-DG(14:0/18:1(9Z)); Coenzyme A; Cytidine monophosphate; Cytidine triphosphate; Dihydroxyacetone phosphate; Glycerol 3-phosphate; Hydrogen Ion; LysoPA(14:0/0:0); NAD; NADH; Oleoyl-CoA; PA(14:0/18:1(9Z)); PG(16:0/16:0); PGP(14:0/18:1(9Z)); Phosphate; Pyrophosphate; Tetradecanoyl-CoA ; Water

## References
PMID 3027100, PMID 3755721, PMID 3015943, PMID 1721057, PMID 16682971, PMID 16141072